# Metabolic pathways - Skermania pinensis (part 6 of 8)
KEGG pathway spin01100
Organism: Skermania pinensis (Prokaryotes > Bacteria > Actinomycetota > Skermania)
Projected from a reference pathway through KEGG orthologs, so not all of it need apply to this organism.

Further reactions:
- 5-Amino-5-(4-hydroxybenzyl)-6-(D-ribitylimino)-5,6-dihydrouracil <=> 7,8-Didemethyl-8-hydroxy-5-deazariboflavin. 5-Amino-5-(4-hydroxybenzyl)-6-(D-ribitylimino)-5,6-dihydrouracil + S-Adenosyl-L-methionine <=> 7,8-Didemethyl-8-hydroxy-5-deazariboflavin + Ammonia + L-Methionine + 5'-Deoxyadenosine (R12162, EC 4.3.1.32). Catalysed by FO synthase: KV203_14900.
- (2S)-2-Phospholactate <=> (2S)-Lactyl-2-diphospho-5'-guanosine. (2S)-2-Phospholactate + GTP <=> (2S)-Lactyl-2-diphospho-5'-guanosine + Diphosphate (R09397, EC 2.7.7.68). Catalysed by 2-phospho-L-lactate/phosphoenolpyruvate guanylyltransferase: cofC (KV203_12370).
- Coenzyme F420-0 <=> Coenzyme F420-1. Coenzyme F420-0 + GTP + L-Glutamate <=> Coenzyme F420-1 + GDP + Orthophosphate (R09399, EC 6.3.2.31). Catalysed by dehydro coenzyme F420 reductase / coenzyme F420-0:L-glutamate ligase / coenzyme F420-1:gamma-L-glutamate ligase: KV203_15570.
- Coenzyme F420-1 <=> Coenzyme F420. Coenzyme F420-1 + GTP + L-Glutamate <=> Coenzyme F420 + GDP + Orthophosphate (R09400, EC 6.3.2.34). Catalysed by dehydro coenzyme F420 reductase / coenzyme F420-0:L-glutamate ligase / coenzyme F420-1:gamma-L-glutamate ligase: KV203_15570.
- 5-Hydroxy-2-oxo-4-ureido-2,5-dihydro-1H-imidazole-5-carboxylate <=> (S)-Allantoin. 5-Hydroxy-2-oxo-4-ureido-2,5-dihydro-1H-imidazole-5-carboxylate <=> (S)-Allantoin + CO2 (R06604, EC 4.1.1.97). Catalysed by 2-oxo-4-hydroxy-4-carboxy-5-ureidoimidazoline decarboxylase: KV203_01990.
- L-Threonine <=> 2-Oxobutanoate. L-Threonine <=> 2-Oxobutanoate + Ammonia (R00996, EC 4.3.1.19). Catalysed by threonine dehydratase: ilvA (KV203_07185).
- S-Adenosyl-L-homocysteine <=> S-Ribosyl-L-homocysteine. S-Adenosyl-L-homocysteine + H2O <=> S-Ribosyl-L-homocysteine + Adenine (R00194, EC 3.2.2.9). Catalysed by adenosylhomocysteine nucleosidase: KV203_18745.
- Homogentisate <=> 4-Maleylacetoacetate. Homogentisate + Oxygen <=> 4-Maleylacetoacetate (R02519, EC 1.13.11.5). Catalysed by homogentisate 1,2-dioxygenase: KV203_02790, KV203_11955.
- Propanoyl-CoA <=> Propenoyl-CoA. Propanoyl-CoA + Oxygen <=> Propenoyl-CoA + Hydrogen peroxide (R12356, EC 1.3.3.6). Catalysed by acyl-CoA oxidase: KV203_02970.
- 2-Hydroxycyclohexane-1-carbonyl-CoA <=> 2-Oxocyclohexane-1-carbonyl-CoA. 2-Hydroxycyclohexane-1-carbonyl-CoA + NAD+ <=> 2-Oxocyclohexane-1-carbonyl-CoA + NADH + H+ (R05582, EC 1.1.1.-). Catalysed by 2-hydroxycyclohexanecarboxyl-CoA dehydrogenase: KV203_08520, KV203_08600.
- Acetyl-CoA <=> Acetyl-[acyl-carrier protein]. Acetyl-CoA + Acyl-carrier protein <=> CoA + Acetyl-[acyl-carrier protein] (R01624, EC 2.3.1.-). Catalysed by fatty acid synthase, bacteria type: KV203_05260.
- L-Serine <=> Pyruvate. L-Serine <=> Pyruvate + Ammonia (R00220, EC 4.3.1.19). Catalysed by threonine dehydratase: ilvA.
- 3-Aminopropanal <=> beta-Alanine. 3-Aminopropanal + NAD+ + H2O <=> beta-Alanine + NADH + H+ (R00904, EC 1.2.1.3). Catalysed by aldehyde dehydrogenase (NAD+): KV203_05380, KV203_08205, KV203_08525, KV203_08640, KV203_10755, KV203_13530, KV203_13600, KV203_16805, KV203_18590.
- 8-Amino-7-(carboxyamino)nonanoate <=> Dethiobiotin. 8-Amino-7-(carboxyamino)nonanoate + ATP <=> Dethiobiotin + ADP + Orthophosphate (R12934, EC 6.3.3.3). Catalysed by dethiobiotin synthetase: bioD.
- D-Glucose 1-phosphate <=> CDP-glucose. CTP + D-Glucose 1-phosphate <=> Diphosphate + CDP-glucose (R00956, EC 2.7.7.33). Catalysed by glucose-1-phosphate cytidylyltransferase: KV203_14340.
- 1D-myo-Inositol 3-phosphate <=> myo-Inositol. 1D-myo-Inositol 3-phosphate + H2O <=> myo-Inositol + Orthophosphate (R01187, EC 3.1.3.25). Catalysed by myo-inositol-1(or 4)-monophosphatase: KV203_07355, KV203_07665.
- L-Arginine <=> Agmatine. L-Arginine <=> Agmatine + CO2 (R00566, EC 4.1.1.19). Catalysed by arginine decarboxylase: KV203_13005.
- L-Arginine <=> Guanidinoacetate. L-Arginine + Glycine <=> L-Ornithine + Guanidinoacetate (R00565, EC 2.1.4.1). Catalysed by glycine amidinotransferase: KV203_18615.
- D-Galactose <=> alpha-D-Galactose (R10619, EC 5.1.3.3). Catalysed by aldose 1-epimerase: KV203_16235.
- sn-Glycerol 3-phosphate <=> 1-Acyl-sn-glycerol 3-phosphate. sn-Glycerol 3-phosphate + Acyl-CoA <=> 1-Acyl-sn-glycerol 3-phosphate + CoA (R00851, EC 2.3.1.15). Catalysed by glycerol-3-phosphate O-acyltransferase: KV203_16410.
- 1-Acyl-sn-glycerol 3-phosphate <=> Phosphatidate. Phosphatidate + CoA <=> 1-Acyl-sn-glycerol 3-phosphate + Acyl-CoA (R02241, EC 2.3.1.51). Catalysed by 1-acyl-sn-glycerol-3-phosphate acyltransferase: KV203_06805.
- 1,2-Diacyl-sn-glycerol <=> Triacylglycerol. Triacylglycerol + CoA <=> 1,2-Diacyl-sn-glycerol + Acyl-CoA (R02251, EC 2.3.1.20). Catalysed by wax synthase / diacylglycerol O-acyltransferase: KV203_04005, KV203_06590, KV203_07765, KV203_09570, KV203_15405, KV203_15865, KV203_16825, KV203_18405; diacylglycerol O-acyltransferase / trehalose O-mycolyltransferase / mycolyltransferase Ag85: KV203_00895, KV203_00900.
- 2,5-Dioxopentanoate <=> 2-Oxoglutarate. 2,5-Dioxopentanoate + NADP+ + H2O <=> 2-Oxoglutarate + NADPH + H+ (R00264, EC 1.2.1.3). Catalysed by aldehyde dehydrogenase (NAD+): KV203_05380, KV203_08205, KV203_08525, KV203_08640, KV203_10755, KV203_13530, KV203_13600, KV203_16805, KV203_18590.
- delta-Carotene <=> alpha-Carotene (R06962, EC 5.5.1.19). Catalysed by lycopene beta-cyclase: KV203_03840, KV203_10250.
- 1-Acylglycerol <=> Glycerol. 1-Acylglycerol + H2O <=> Glycerol + Fatty acid (R01351, EC 3.1.1.23). Catalysed by acylglycerol lipase: KV203_06595.
- 4-Isopropylbenzaldehyde <=> p-Cumate. 4-Isopropylbenzaldehyde + NAD+ + H2O <=> p-Cumate + NADH + H+ (R05235, EC 1.2.1.29). Catalysed by p-cumic aldehyde dehydrogenase: KV203_07940.
- Benzyl alcohol <=> Benzaldehyde. Benzyl alcohol + NAD+ <=> Benzaldehyde + NADH + H+ (R01763, EC 1.1.1.90). Catalysed by aryl-alcohol dehydrogenase: KV203_13520.
- L-Arogenate <=> L-Phenylalanine. L-Arogenate <=> L-Phenylalanine + H2O + CO2 (R00691, EC 4.2.1.51). Catalysed by prephenate dehydratase: pheA.
- L-Glutamate 5-semialdehyde <=> L-Glutamate. L-Glutamate 5-semialdehyde + NADP+ + H2O <=> L-Glutamate + NADPH + H+ (R13148, EC 1.2.1.88). Catalysed by 1-pyrroline-5-carboxylate dehydrogenase: pruA (KV203_14885).
- O-Acetyl-L-serine + Hydrogen sulfide <=> L-Cysteine. O-Acetyl-L-serine + Hydrogen sulfide <=> L-Cysteine + Acetate (R00897, EC 2.5.1.47). Catalysed by cysteine synthase: KV203_03085.
- Betaine aldehyde <=> Betaine. Betaine aldehyde + NAD+ + H2O <=> Betaine + NADH + 2 H+ (R02565, EC 1.2.1.8). Catalysed by betaine-aldehyde dehydrogenase: KV203_11940.
- Betaine aldehyde <=> Betaine. Betaine aldehyde + NADP+ + H2O <=> Betaine + NADPH + 2 H+ (R02566, EC 1.2.1.8). Catalysed by betaine-aldehyde dehydrogenase: KV203_11940.
- Hexadecanoic acid <=> Palmitoyl-CoA. ATP + Hexadecanoic acid + CoA <=> AMP + Palmitoyl-CoA + Diphosphate (R01280, EC 6.2.1.3). Catalysed by long-chain-fatty-acid---CoA ligase: KV203_08365, KV203_13990, KV203_17155, KV203_19030.
- Ubiquinone + NADH + H+ => Ubiquinol + NAD+. Ubiquinone + NADH + H+ + 4 H+ <=> Ubiquinol + NAD+ + 4 H+ (R11945, EC 7.1.1.2). Catalysed by NADH-quinone oxidoreductase subunit A: KV203_08805; NADH-quinone oxidoreductase subunit B: KV203_08810; NADH-quinone oxidoreductase subunit C: KV203_08815; NADH-quinone oxidoreductase subunit D: KV203_08820; NADH-quinone oxidoreductase subunit E: nuoE (KV203_08825); NADH-quinone oxidoreductase subunit F: nuoF (KV203_08830); NADH-quinone oxidoreductase subunit G: KV203_08835; NADH-quinone oxidoreductase subunit H: nuoH (KV203_08840); NADH-quinone oxidoreductase subunit I: nuoI (KV203_08845); NADH-quinone oxidoreductase subunit J: KV203_08850; NADH-quinone oxidoreductase subunit K: nuoK (KV203_08855); NADH-quinone oxidoreductase subunit L: nuoL (KV203_08860); NADH-quinone oxidoreductase subunit M: KV203_08865; NADH-quinone oxidoreductase subunit N: nuoN (KV203_08870).
- D-Ribose 5-phosphate <=> 5-Phospho-alpha-D-ribose 1-diphosphate. ATP + D-Ribose 5-phosphate <=> AMP + 5-Phospho-alpha-D-ribose 1-diphosphate (R01049, EC 2.7.6.1). Catalysed by ribose-phosphate pyrophosphokinase: KV203_14450.
- D-Ribose 5-phosphate + D-Glyceraldehyde 3-phosphate + L-Glutamine <=> Pyridoxal phosphate. D-Ribose 5-phosphate + D-Glyceraldehyde 3-phosphate + L-Glutamine <=> Pyridoxal phosphate + L-Glutamate + 3 H2O + Orthophosphate (R10089, EC 4.3.3.6). Catalysed by pyridoxal 5'-phosphate synthase pdxS subunit: pdxS (KV203_08930); pyridoxal 5'-phosphate synthase pdxT subunit: pdxT (KV203_08945).
- 2-Oxoadipate <=> Glutaryl-CoA. 2-Oxoadipate + CoA + NAD+ <=> Glutaryl-CoA + CO2 + NADH + H+ (R01933, EC 1.2.1.-). Catalysed by dihydrolipoyl dehydrogenase: lpdA.
- Cadaverine <=> N-Hydroxycadaverine. Cadaverine + FADH2 + Oxygen <=> N-Hydroxycadaverine + FAD + H2O (R13598, EC 1.14.13.-). Catalysed by putrescine/cadaverine/1,3-diaminopropane N-hydroxylase: KV203_15850.
- Malonyl-[acyl-carrier protein] + Hexadecanoyl-[acp] <=> 3-Oxostearoyl-[acp]. Hexadecanoyl-[acp] + Malonyl-[acyl-carrier protein] <=> 3-Oxostearoyl-[acp] + Acyl-carrier protein + CO2 (R07762, EC 2.3.1.179, 2.3.1.-). Catalysed by 3-oxoacyl-[acyl-carrier-protein] synthase II: KV203_09880; fatty acid synthase, bacteria type: KV203_05260.
- 3-Oxostearoyl-[acp] <=> (3R)-3-Hydroxyoctadecanoyl-[acyl-carrier protein]. 3-Oxostearoyl-[acp] + NADPH + H+ <=> (3R)-3-Hydroxyoctadecanoyl-[acyl-carrier protein] + NADP+ (R07763, EC 1.1.1.100, 2.3.1.-). Catalysed by 3-oxoacyl-[acyl-carrier protein] reductase: fabG, KV203_05415, KV203_08155, KV203_17305, KV203_18760; fatty acid synthase, bacteria type: KV203_05260.
- (3R)-3-Hydroxyoctadecanoyl-[acyl-carrier protein] <=> (2E)-Octadecenoyl-[acp]. (3R)-3-Hydroxyoctadecanoyl-[acyl-carrier protein] <=> (2E)-Octadecenoyl-[acp] + H2O (R07764, EC 2.3.1.-). Catalysed by fatty acid synthase, bacteria type: KV203_05260.
- (2E)-Octadecenoyl-[acp] <=> Octadecanoyl-[acyl-carrier protein]. (2E)-Octadecenoyl-[acp] + NADH + H+ <=> Octadecanoyl-[acyl-carrier protein] + NAD+ (R07765, EC 2.3.1.-). Catalysed by fatty acid synthase, bacteria type: KV203_05260.
- Retinol <=> Retinal. Retinol + NAD+ <=> Retinal + NADH + H+ (R02124, EC 1.1.1.1). Catalysed by alcohol dehydrogenase: KV203_00130; S-(hydroxymethyl)glutathione dehydrogenase / alcohol dehydrogenase: KV203_06375.
- CoA <=> Acyl-carrier protein. CoA + Apo-[acyl-carrier protein] <=> Adenosine 3',5'-bisphosphate + Acyl-carrier protein (R01625, EC 2.7.8.7). Catalysed by holo-[acyl-carrier protein] synthase: KV203_00340, KV203_05265; enterobactin synthetase component D / holo-[acyl-carrier protein] synthase: KV203_11785.
- Hexadecanoyl-[acp] <=> Hexadecenoyl-[acyl-carrier protein]. Hexadecanoyl-[acp] + 2 Reduced ferredoxin + Oxygen + 2 H+ <=> Hexadecenoyl-[acyl-carrier protein] + 2 Oxidized ferredoxin + 2 H2O (R08161, EC 1.14.19.2). Catalysed by acyl-[acyl-carrier protein] desaturase: KV203_14000, KV203_16635.
- Hexadecanoyl-[acp] <=> Palmitoyl-CoA. Hexadecanoyl-[acp] + CoA <=> Palmitoyl-CoA + Acyl-carrier protein (R10700, EC 2.3.1.-). Catalysed by fatty acid synthase, bacteria type: KV203_05260.
- Acetoacetyl-CoA <=> Acetoacetate. ATP + Acetoacetate + CoA <=> AMP + Diphosphate + Acetoacetyl-CoA (R01357, EC 6.2.1.16). Catalysed by acetoacetyl-CoA synthetase: KV203_03750.
- Acetoacetyl-CoA <=> (S)-3-Hydroxybutanoyl-CoA. (S)-3-Hydroxybutanoyl-CoA + NADP+ <=> Acetoacetyl-CoA + NADPH + H+ (R01976, EC 1.1.1.157). Catalysed by 3-hydroxybutyryl-CoA dehydrogenase: KV203_02455.
- (S)-3-Hydroxybutanoyl-CoA <=> (R)-3-Hydroxybutanoyl-CoA (R03276, EC 5.1.2.3). Catalysed by 3-hydroxyacyl-CoA dehydrogenase / enoyl-CoA hydratase / 3-hydroxybutyryl-CoA epimerase: KV203_01450.
- (R)-3-Hydroxybutanoyl-CoA <=> Poly-beta-hydroxybutyrate. n (R)-3-Hydroxybutanoyl-CoA <=> Poly-beta-hydroxybutyrate + n CoA (R04254, EC 2.3.1.304). Catalysed by poly[(R)-3-hydroxyalkanoate] polymerase subunit PhaC: KV203_16355, KV203_19025.
- Propanoyl-CoA <=> Propanoyl phosphate. Propanoyl-CoA + Orthophosphate <=> Propanoyl phosphate + CoA (R00921, EC 2.3.1.8). Catalysed by phosphate acetyltransferase: pta.
- Propanoyl-CoA <=> 2-Methylacetoacetyl-CoA. Propanoyl-CoA + Acetyl-CoA <=> CoA + 2-Methylacetoacetyl-CoA (R00927, EC 2.3.1.16). Catalysed by acetyl-CoA acyltransferase: KV203_03100, KV203_08055, KV203_08170, KV203_17470.
- 2,5-Dichloro-4-oxohex-2-enedioate <=> 2,5-Dichloro-carboxymethylenebut-2-en-4-olide. 2,5-Dichloro-carboxymethylenebut-2-en-4-olide + H2O <=> 2,5-Dichloro-4-oxohex-2-enedioate (R06835, EC 3.1.1.45). Catalysed by carboxymethylenebutenolidase: KV203_17005.
- L-Glutamate <=> L-Glutamine. L-Glutamine + H2O <=> L-Glutamate + Ammonia (R00256, EC 3.5.1.2, 6.3.5.5). Catalysed by glutaminase: glsA (KV203_08785); carbamoyl-phosphate synthase large subunit: carB; carbamoyl-phosphate synthase small subunit: carA; phosphoribosylformylglycinamidine synthase subunit PurQ / glutaminase: purQ.
- L-Glutamate <=> D-Glutamate (R00260, EC 5.1.1.3). Catalysed by glutamate racemase: KV203_03655.
- 2-Oxoglutarate <=> L-Glutamate. 2 L-Glutamate + NADP+ <=> L-Glutamine + 2-Oxoglutarate + NADPH + H+ (R00114, EC 1.4.1.13). Catalysed by glutamate synthase (NADPH) large chain: gltB, KV203_01540; glutamate synthase (NADPH) small chain: KV203_00290.
- L-Glutamate <=> (S)-1-Pyrroline-5-carboxylate. (S)-1-Pyrroline-5-carboxylate + NAD+ + 2 H2O <=> L-Glutamate + NADH + H+ (R00707, EC 1.2.1.88). Catalysed by 1-pyrroline-5-carboxylate dehydrogenase: pruA.
- 2-Oxoglutarate <=> L-Glutamate. L-Glutamate + NAD+ + H2O <=> 2-Oxoglutarate + Ammonia + NADH + H+ (R00243, EC 1.4.1.2). Catalysed by glutamate dehydrogenase: KV203_05765.
- L-erythro-4-Hydroxyglutamate <=> L-1-Pyrroline-3-hydroxy-5-carboxylate. L-1-Pyrroline-3-hydroxy-5-carboxylate + NAD+ + 2 H2O <=> L-erythro-4-Hydroxyglutamate + NADH + H+ (R04444, EC 1.2.1.88). Catalysed by 1-pyrroline-5-carboxylate dehydrogenase: pruA.
- L-erythro-4-Hydroxyglutamate <=> L-1-Pyrroline-3-hydroxy-5-carboxylate. L-1-Pyrroline-3-hydroxy-5-carboxylate + NADP+ + 2 H2O <=> L-erythro-4-Hydroxyglutamate + NADPH + H+ (R04445, EC 1.2.1.88). Catalysed by 1-pyrroline-5-carboxylate dehydrogenase: pruA.
- L-erythro-4-Hydroxyglutamate <=> L-4-Hydroxyglutamate semialdehyde. L-erythro-4-Hydroxyglutamate + NADH + H+ <=> L-4-Hydroxyglutamate semialdehyde + NAD+ + H2O (R05051, EC 1.2.1.88). Catalysed by 1-pyrroline-5-carboxylate dehydrogenase: pruA.
- Glyoxylate <=> Glycolate. Glycolate + Acceptor <=> Glyoxylate + Reduced acceptor (R00476, EC 1.1.99.14). Catalysed by glycolate dehydrogenase FAD-linked subunit: KV203_04730.
- (S)-Lactate <=> Acetate. (S)-Lactate + Oxygen <=> Acetate + CO2 + H2O (R00319, EC 1.13.12.4). Catalysed by lactate 2-monooxygenase: KV203_01105.
- Acetate <=> Acetyl adenylate. ATP + Acetate <=> Diphosphate + Acetyl adenylate (R00316, EC 6.2.1.1). Catalysed by acetyl-CoA synthetase: KV203_05315, acs, KV203_11970.
- Acetyl adenylate <=> Acetyl-CoA. Acetyl adenylate + CoA <=> AMP + Acetyl-CoA (R00236, EC 6.2.1.1). Catalysed by acetyl-CoA synthetase: KV203_05315, acs, KV203_11970.
- Acetaldehyde <=> Acetate. Acetaldehyde + NAD+ + H2O <=> Acetate + NADH + H+ (R00710, EC 1.2.1.3). Catalysed by aldehyde dehydrogenase (NAD+): KV203_05380, KV203_08205, KV203_08525, KV203_08640, KV203_10755, KV203_13530, KV203_13600, KV203_16805, KV203_18590.
- Acetaldehyde <=> Acetate. Acetaldehyde + NADP+ + H2O <=> Acetate + NADPH + H+ (R00711, EC 1.2.1.-). Catalysed by aldehyde dehydrogenase: KV203_03710.
- Acetyl phosphate <=> Acetate. Acetyl phosphate + H2O <=> Acetate + Orthophosphate (R00317, EC 3.6.1.7). Catalysed by acylphosphatase: KV203_12255.
- Pyruvate <=> Acetyl-CoA. Pyruvate + CoA + NAD+ <=> Acetyl-CoA + CO2 + NADH + H+ (R00209, EC 1.2.1.104). Catalysed by pyruvate dehydrogenase E1 component: aceE (KV203_06420); dihydrolipoyl dehydrogenase: lpdA; pyruvate dehydrogenase E2 component (dihydrolipoyllysine-residue acetyltransferase): sucB (KV203_06710).
- D-Alanine <=> D-Alanyl-D-alanine. ATP + 2 D-Alanine <=> ADP + Orthophosphate + D-Alanyl-D-alanine (R01150, EC 6.3.2.4). Catalysed by D-alanine-D-alanine ligase: KV203_12360.
- Pyruvate <=> Mercaptopyruvate. Mercaptopyruvate + Thioredoxin <=> Hydrogen sulfide + Pyruvate + Thioredoxin disulfide (R03105, EC 2.8.1.2). Catalysed by thiosulfate/3-mercaptopyruvate sulfurtransferase: KV203_15680, KV203_16735.
- L-Cysteine + [Enzyme]-cysteine <=> [Enzyme]-S-sulfanylcysteine. [Enzyme]-cysteine + L-Cysteine <=> [Enzyme]-S-sulfanylcysteine + L-Alanine (R07460, EC 2.8.1.7). Catalysed by cysteine desulfurase: KV203_12565, KV203_14485.
- 3-Sulfino-L-alanine <=> Hypotaurine. 3-Sulfino-L-alanine <=> Hypotaurine + CO2 (R02466, EC 4.1.1.15). Catalysed by glutamate decarboxylase: KV203_11760.
- Taurine <=> L-Cysteate. L-Cysteate <=> Taurine + CO2 (R01682, EC 4.1.1.15). Catalysed by glutamate decarboxylase: KV203_11760.
- Phosphoenolpyruvate <=> Pyruvate. Nucleoside triphosphate + Pyruvate <=> NDP + Phosphoenolpyruvate (R02320, EC 2.7.1.40). Catalysed by pyruvate kinase: pyk.
- Phosphoenolpyruvate <=> Enolpyruvoyl-2-diphospho-5'-guanosine. Phosphoenolpyruvate + GTP <=> Enolpyruvoyl-2-diphospho-5'-guanosine + Diphosphate (R12646, EC 2.7.7.105). Catalysed by 2-phospho-L-lactate/phosphoenolpyruvate guanylyltransferase: cofC.
- Dehydro coenzyme F420-0 <=> Coenzyme F420-0. Coenzyme F420-0 + FMN <=> Dehydro coenzyme F420-0 + Reduced FMN (R12720, EC 1.3.8.17). Catalysed by dehydro coenzyme F420 reductase / coenzyme F420-0:L-glutamate ligase / coenzyme F420-1:gamma-L-glutamate ligase: KV203_15570.
- Oxaloacetate <=> L-Aspartate. L-Aspartate + H2O + Oxygen <=> Oxaloacetate + Ammonia + Hydrogen peroxide (R00357, EC 1.4.3.16). Catalysed by L-aspartate oxidase: KV203_07300.
- 2-Oxoglutarate <=> Succinyl-CoA. 2-Oxoglutarate + CoA + NAD+ <=> Succinyl-CoA + CO2 + NADH + H+ (R08549, EC 1.2.1.105). Catalysed by dihydrolipoyl dehydrogenase: lpdA; multifunctional 2-oxoglutarate metabolism enzyme: KV203_04470.
- D-Glutamate <=> D-Glutamine. D-Glutamine + H2O <=> D-Glutamate + Ammonia (R01579, EC 3.5.1.2). Catalysed by glutaminase: glsA; phosphoribosylformylglycinamidine synthase subunit PurQ / glutaminase: purQ.
- (3S)-Citramalyl-CoA <=> (S)-2-Methylmalate. Succinyl-CoA + (S)-2-Methylmalate <=> Succinate + (3S)-Citramalyl-CoA (R03154, EC 2.8.3.22). Catalysed by itaconate CoA-transferase: KV203_05330, KV203_08160, KV203_09940.
- trans,trans-Farnesyl diphosphate <=> (1E,4S,5E,7R)-Germacra-1(10),5-dien-11-ol. trans,trans-Farnesyl diphosphate + H2O <=> (1E,4S,5E,7R)-Germacra-1(10),5-dien-11-ol + Diphosphate (R07647, EC 4.2.3.22). Catalysed by germacradienol/geosmin synthase: KV203_07525.
- Lanosterol <=> 4,4-Dimethyl-5alpha-cholesta-8,14,24-trien-3beta-ol. Lanosterol + 6 Reduced ferredoxin + 6 H+ + 3 Oxygen <=> 4,4-Dimethyl-5alpha-cholesta-8,14,24-trien-3beta-ol + Formate + 6 Oxidized ferredoxin + 4 H2O (R12323, EC 1.14.15.36). Catalysed by sterol 14alpha-demethylase: KV203_10825.
- 2-Methylpropanoyl-CoA <=> 2-Methylprop-2-enoyl-CoA. 2-Methylpropanoyl-CoA + Acceptor <=> 2-Methylprop-2-enoyl-CoA + Reduced acceptor (R02661, EC 1.3.8.5, 1.3.8.7). Catalysed by acyl-CoA dehydrogenase: KV203_00320, KV203_04825, KV203_04830, KV203_05320, KV203_08150, KV203_08175, KV203_11850, KV203_12410, KV203_13000, KV203_17450; short-chain 2-methylacyl-CoA dehydrogenase: KV203_03735.
- 2-Methylprop-2-enoyl-CoA <=> (S)-3-Hydroxyisobutyryl-CoA. 2-Methylprop-2-enoyl-CoA + H2O <=> (S)-3-Hydroxyisobutyryl-CoA (R04224, EC 4.2.1.17). Catalysed by enoyl-CoA hydratase: KV203_04795, KV203_12640; 3-hydroxyacyl-CoA dehydrogenase / enoyl-CoA hydratase / 3-hydroxybutyryl-CoA epimerase: KV203_01450.
- (S)-Methylmalonate semialdehyde <=> Methylmalonate. (S)-Methylmalonate semialdehyde + NAD+ + H2O <=> Methylmalonate + NADH + H+ (R03869, EC 1.2.1.3). Catalysed by aldehyde dehydrogenase (NAD+): KV203_05380, KV203_08205, KV203_08525, KV203_08640, KV203_10755, KV203_13530, KV203_13600, KV203_16805, KV203_18590.
- 2-Phenylacetamide <=> Phenylacetic acid. 2-Phenylacetamide + H2O <=> Phenylacetic acid + Ammonia (R02540, EC 3.5.1.4). Catalysed by amidase: KV203_06190, KV203_10520.
- L-Phenylalanine <=> 2-Phenylacetamide. L-Phenylalanine + Oxygen <=> 2-Phenylacetamide + CO2 (R00698, EC 1.11.1.21). Catalysed by catalase-peroxidase: katG (KV203_10530).
- 4-Coumaryl alcohol <=> p-Hydroxyphenyl lignin (R04007, EC 1.11.1.21). Catalysed by catalase-peroxidase: katG.
- Coniferyl alcohol <=> Guaiacyl lignin (R02596, EC 1.11.1.21). Catalysed by catalase-peroxidase: katG.
- Sinapyl alcohol <=> Syringyl lignin (R03919, EC 1.11.1.21). Catalysed by catalase-peroxidase: katG.
- Itaconate <=> Itaconyl-CoA. ATP + Itaconate + CoA <=> ADP + Orthophosphate + Itaconyl-CoA (R02404, EC 6.2.1.5). Catalysed by succinyl-CoA synthetase alpha subunit: sucD; succinyl-CoA synthetase beta subunit: sucC.
- Itaconate <=> Itaconyl-CoA. Succinyl-CoA + Itaconate <=> Succinate + Itaconyl-CoA (R02407, EC 2.8.3.-). Catalysed by itaconate CoA-transferase: KV203_05330, KV203_08160, KV203_09940.
- D-Fructose 6-phosphate <=> D-Fructose 1,6-bisphosphate. Diphosphate + D-Fructose 6-phosphate <=> Orthophosphate + D-Fructose 1,6-bisphosphate (R00764, EC 2.7.1.90). Catalysed by ATP-dependent phosphofructokinase / diphosphate-dependent phosphofructokinase: KV203_12495.
- GTP <=> Guanosine 3'-diphosphate 5'-triphosphate. ATP + GTP <=> AMP + Guanosine 3'-diphosphate 5'-triphosphate (R00429, EC 2.7.6.5). Catalysed by GTP diphosphokinase / guanosine-3',5'-bis(diphosphate) 3'-diphosphatase: KV203_08995.
- Guanosine 3'-diphosphate 5'-triphosphate <=> Guanosine 3',5'-bis(diphosphate). Guanosine 3'-diphosphate 5'-triphosphate + H2O <=> Guanosine 3',5'-bis(diphosphate) + Orthophosphate (R03409, EC 3.6.1.11, 3.6.1.40). Catalysed by exopolyphosphatase / guanosine-5'-triphosphate,3'-diphosphate pyrophosphatase: KV203_02850, KV203_14295.
- Guanosine 3',5'-bis(diphosphate) <=> GDP. Guanosine 3',5'-bis(diphosphate) + H2O <=> GDP + Diphosphate (R00336, EC 3.1.7.2). Catalysed by GTP diphosphokinase / guanosine-3',5'-bis(diphosphate) 3'-diphosphatase: KV203_08995.
- GDP <=> GTP. GTP + Pyruvate <=> GDP + Phosphoenolpyruvate (R00430, EC 2.7.1.40). Catalysed by pyruvate kinase: pyk.
- GTP <=> 3',5'-Cyclic GMP. GTP <=> 3',5'-Cyclic GMP + Diphosphate (R00434, EC 4.6.1.1). Catalysed by adenylate cyclase: KV203_14035, KV203_18495.
- Guanosine <=> Guanine. Guanosine + H2O <=> Guanine + D-Ribose (R01677, EC 3.2.2.1). Catalysed by purine nucleosidase: KV203_10075.
- Guanine <=> GMP. GMP + Diphosphate <=> Guanine + 5-Phospho-alpha-D-ribose 1-diphosphate (R01229, EC 2.4.2.8). Catalysed by hypoxanthine phosphoribosyltransferase: hpt (KV203_17885).
- Xanthosine <=> Xanthine. Xanthosine + H2O <=> Xanthine + D-Ribose (R02143, EC 3.2.2.1). Catalysed by purine nucleosidase: KV203_10075.
- Xanthine <=> Xanthosine 5'-phosphate. Xanthosine 5'-phosphate + Diphosphate <=> Xanthine + 5-Phospho-alpha-D-ribose 1-diphosphate (R02142, EC 2.4.2.8). Catalysed by hypoxanthine phosphoribosyltransferase: hpt.
- Xanthosine 5'-phosphate <=> Xanthosine. Xanthosine 5'-phosphate + H2O <=> Xanthosine + Orthophosphate (R02719, EC 3.1.3.5). Catalysed by 5'-nucleotidase: KV203_02070.
- Xanthosine <=> Xanthine. Xanthosine + Orthophosphate <=> Xanthine + alpha-D-Ribose 1-phosphate (R02297, EC 2.4.2.1). Catalysed by purine-nucleoside phosphorylase: KV203_16030.
- dGTP <=> dGMP. dGTP + H2O <=> dGMP + Diphosphate (R01855, EC 3.6.1.-). Catalysed by XTP/dITP diphosphohydrolase: rdgB (KV203_05230).
- dGTP <=> Deoxyguanosine. dGTP + H2O <=> Deoxyguanosine + Triphosphate (R01856, EC 3.1.5.1). Catalysed by dGTPase: KV203_06245.
- Deoxyguanosine <=> dGMP. dGMP + H2O <=> Deoxyguanosine + Orthophosphate (R01968, EC 3.1.3.5). Catalysed by 5'-nucleotidase: KV203_02070.
- Deoxyguanosine <=> Guanine. Deoxyguanosine + Orthophosphate <=> Guanine + 2-Deoxy-D-ribose 1-phosphate (R01969, EC 2.4.2.1). Catalysed by purine-nucleoside phosphorylase: KV203_16030.
- Dihydrofolate <=> Folate. Dihydrofolate + NAD+ <=> Folate + NADH + H+ (R02235, EC 1.5.1.3). Catalysed by dihydrofolate reductase: KV203_15320.
- Folate <=> Tetrahydrofolate. Tetrahydrofolate + 2 NAD+ <=> Folate + 2 NADH + 2 H+ (R00937, EC 1.5.1.3). Catalysed by dihydrofolate reductase: KV203_15320.
- Tetrahydrofolate <=> 10-Formyltetrahydrofolate. 10-Formyltetrahydrofolate + H2O <=> Formate + Tetrahydrofolate (R00944, EC 3.5.1.10). Catalysed by formyltetrahydrofolate deformylase: purU (KV203_02655).
- Folinic acid <=> 5,10-Methenyltetrahydrofolate. ATP + Folinic acid + H+ <=> ADP + Orthophosphate + 5,10-Methenyltetrahydrofolate (R02301, EC 6.3.3.2). Catalysed by 5-formyltetrahydrofolate cyclo-ligase: KV203_15140.
- Tetrahydrofolate <=> 10-Formyltetrahydrofolate. L-Methionyl-tRNA + 10-Formyltetrahydrofolate <=> Tetrahydrofolate + N-Formylmethionyl-tRNA (R03940, EC 2.1.2.9). Catalysed by methionyl-tRNA formyltransferase: fmt (KV203_09325), KV203_18970.
- Tetrahydrofolate <=> 5,10-Methenyltetrahydrofolate. 5'-Phosphoribosylglycinamide + 5,10-Methenyltetrahydrofolate + H2O <=> 5'-Phosphoribosyl-N-formylglycinamide + Tetrahydrofolate (R04326, EC 2.1.2.2). Catalysed by phosphoribosylglycinamide formyltransferase 1: purN.
- Folate <=> Tetrahydrofolate. Tetrahydrofolate + 2 NADP+ <=> Folate + 2 NADPH + 2 H+ (R00940, EC 1.5.1.3). Catalysed by dihydrofolate reductase: KV203_15320.
- Dihydrofolate <=> Folate. Dihydrofolate + NADP+ <=> Folate + NADPH + H+ (R02236, EC 1.5.1.3). Catalysed by dihydrofolate reductase: KV203_15320.
- L-Methionine <=> Methanethiol. O-Acetyl-L-homoserine + Methanethiol <=> L-Methionine + Acetate (R00651, EC 2.5.1.49). Catalysed by O-acetylhomoserine (thiol)-lyase: KV203_16165.
- Thiosulfate <=> Sulfite. Thiosulfate + Cyanide ion <=> Sulfite + Thiocyanate (R01931, EC 2.8.1.1). Catalysed by thiosulfate/3-mercaptopyruvate sulfurtransferase: KV203_15680, KV203_16735.
- Adenylyl sulfate <=> P1,P4-Bis(5'-adenosyl)tetraphosphate. Adenylyl sulfate + ATP <=> Sulfate + P1,P4-Bis(5'-adenosyl)tetraphosphate (R01618, EC 2.7.7.53). Catalysed by ATP adenylyltransferase: KV203_08900.
- AMP <=> Adenosine. ATP + Adenosine <=> ADP + AMP (R00185, EC 2.7.1.20). Catalysed by adenosine kinase: KV203_06770.
- Adenosine <=> Adenine. Adenosine + H2O <=> Adenine + D-Ribose (R01245, EC 3.2.2.1). Catalysed by purine nucleosidase: KV203_10075.
- Adenosine <=> Adenine. Adenosine + Orthophosphate <=> Adenine + alpha-D-Ribose 1-phosphate (R01561, EC 2.4.2.1). Catalysed by purine-nucleoside phosphorylase: KV203_16030; purine-nucleoside/S-methyl-5'-thioadenosine phosphorylase / adenosine deaminase: pgeF.
- AMP <=> Adenine. AMP + Diphosphate <=> Adenine + 5-Phospho-alpha-D-ribose 1-diphosphate (R00190, EC 2.4.2.7). Catalysed by adenine phosphoribosyltransferase: KV203_08990.
- P1,P4-Bis(5'-adenosyl)tetraphosphate <=> ADP. ADP + ATP <=> Orthophosphate + P1,P4-Bis(5'-adenosyl)tetraphosphate (R00126, EC 2.7.7.53). Catalysed by ATP adenylyltransferase: KV203_08900.
- ATP <=> 3',5'-Cyclic AMP. ATP <=> 3',5'-Cyclic AMP + Diphosphate (R00089, EC 4.6.1.1). Catalysed by adenylate cyclase: KV203_14035, KV203_18495.
- 3',5'-Cyclic AMP <=> AMP. 3',5'-Cyclic AMP + H2O <=> AMP (R00191, EC 3.1.4.53). Catalysed by 3',5'-cyclic-AMP phosphodiesterase: KV203_12980, KV203_14625.
- dATP <=> dADP. dATP + Pyruvate <=> dADP + Phosphoenolpyruvate (R01138, EC 2.7.1.40). Catalysed by pyruvate kinase: pyk.
- dADP <=> dAMP. ATP + dAMP <=> ADP + dADP (R01547, EC 2.7.4.3). Catalysed by adenylate kinase: KV203_04120.
- dAMP <=> Deoxyadenosine. dAMP + H2O <=> Deoxyadenosine + Orthophosphate (R02088, EC 3.1.3.5). Catalysed by 5'-nucleotidase: KV203_02070.
- Deoxyadenosine <=> Deoxyinosine. Deoxyadenosine + H2O <=> Deoxyinosine + Ammonia (R02556, EC 3.5.4.4). Catalysed by adenosine deaminase: KV203_16070.
- Deoxyadenosine <=> Adenine. Deoxyadenosine + Orthophosphate <=> Adenine + 2-Deoxy-D-ribose 1-phosphate (R02557, EC 2.4.2.1). Catalysed by purine-nucleoside phosphorylase: KV203_16030.
- Cob(I)yrinate a,c diamide <=> Adenosyl cobyrinate a,c diamide. Cob(I)yrinate a,c diamide + ATP <=> Adenosyl cobyrinate a,c diamide + Triphosphate (R05220, EC 2.5.1.17). Catalysed by cob(I)alamin adenosyltransferase: KV203_05060; cob(I)alamin adenosyltransferase: cobO.
